BiGGr 1045010_61: Oxidative Phosphorylation
Organism: Escherichia coli O157 (genome 1045010.61)
49 reactions and 92 genes.
The model file names no subsystems; reactions are grouped by the subsystem or pathway that their identifiers have in BiGG, VMH, KEGG or MetaCyc, so a group may be only a fragment of its pathway.

reaction | equation | compartment | EC | gene rule | PMID
glycerol-3-phosphate dehydrogenase (ubiquinone-8) | sn-glycerol 3-phosphate(2-) + ubiquinone-8 -> glycerone phosphate(2-) + ubiquinol-8 | cytosol | - | (LCJNCHEO_03653 and LCJNCHEO_03654 and LCJNCHEO_03655) or LCJNCHEO_02466 | -
gamma-butyrobetainyl-CoA: carnitine CoA transferase | gamma-butyrobetainyl-CoA(3-) + (R)-carnitine <-> (R)-carnitinyl-CoA(3-) + 4-(trimethylammonio)butanoate | cytosol | 2.8.3.21 | LCJNCHEO_01337 | -
crotonobetainyl-CoA: carnitine CoA transferase | (R)-carnitine + (E)-4-(trimethylammonio)but-2-enoyl-CoA(3-) <-> (R)-carnitinyl-CoA(3-) + (E)-4-(trimethylammonio)but-2-enoate | cytosol | 2.8.3.21 | LCJNCHEO_01337 | -
Carnityl-CoA dehydratse | (R)-carnitinyl-CoA(3-) <-> (E)-4-(trimethylammonio)but-2-enoyl-CoA(3-) + H2O | cytosol | 4.2.1.149 | LCJNCHEO_01339 | -
carnitine-CoA racemase | (R)-carnitinyl-CoA(3-) <-> (S)-carnitinyl-CoA(3-) | cytosol | 5.1.1 | LCJNCHEO_01339 | -
Crotonobetaine-CoA Ligase | ATP(4-) + coenzyme A(4-) + (E)-4-(trimethylammonio)but-2-enoate -> ADP(3-) + (E)-4-(trimethylammonio)but-2-enoyl-CoA(3-) + phosphate | cytosol | - | LCJNCHEO_01338 | -
ATP synthase (four protons for one ATP) (periplasm) | ADP(3-) [cytosol] + 4 hydron [periplasm] + phosphate [cytosol] <-> ATP(4-) [cytosol] + H2O [cytosol] + 3 hydron [cytosol] | several | 3.6.3.14 | (LCJNCHEO_02055 and LCJNCHEO_02063 and LCJNCHEO_02061 and LCJNCHEO_02059 and LCJNCHEO_02060 and LCJNCHEO_02062 and LCJNCHEO_02056 and LCJNCHEO_02058 and LCJNCHEO_02057) or (LCJNCHEO_02063 and LCJNCHEO_02061 and LCJNCHEO_02059 and LCJNCHEO_02060 and LCJNCHEO_02062 and LCJNCHEO_02056 and LCJNCHEO_02058 and LCJNCHEO_02057) | -
polyphosphate kinase | ATP(4-) + diphosphate(3-) -> ADP(3-) + triphosphate(4-) | cytosol | - | LCJNCHEO_03404 | -
polyphosphate kinase | ATP(4-) + phosphate -> ADP(3-) + diphosphate(3-) | cytosol | - | LCJNCHEO_03404 | -
D-Carnitine-CoA Ligase | ATP(4-) + coenzyme A(4-) + (S)-carnitine -> ADP(3-) + (S)-carnitinyl-CoA(3-) + phosphate | cytosol | - | LCJNCHEO_01338 | -
Carnitine-CoA Ligase | ATP(4-) + coenzyme A(4-) + (R)-carnitine -> ADP(3-) + (R)-carnitinyl-CoA(3-) + phosphate | cytosol | - | LCJNCHEO_01338 | -
NADH dehydrogenase (demethylmenaquinone-8 & 0 protons) | 2-demethylmenaquinone-8 + hydron + NADH(2-) -> 2-demethylmenaquinol-8 + NAD(1-) | cytosol | - | LCJNCHEO_05363 or LCJNCHEO_05679 or LCJNCHEO_01329 or LCJNCHEO_02084 | -
Trimethylamine N-oxide reductase (demethylmenaquinol 8) | 2-demethylmenaquinol-8 + hydron + trimethylamine N-oxide -> 2-demethylmenaquinone-8 + H2O + trimethylammonium | cytosol | - | LCJNCHEO_00385 and LCJNCHEO_00384 and LCJNCHEO_00386 | -
glycerol-3-phosphate dehydrogenase (demethylmenaquinone-8) | 2-demethylmenaquinone-8 + sn-glycerol 3-phosphate(2-) -> 2-demethylmenaquinol-8 + glycerone phosphate(2-) | cytosol | 1.1.99.5 | LCJNCHEO_03653 and LCJNCHEO_03654 and LCJNCHEO_03655 | -
Dimethyl sulfoxide reductase (Demethylmenaquinol 8) | 2-demethylmenaquinol-8 + dimethyl sulfoxide -> 2-demethylmenaquinone-8 + dimethyl sulfide + H2O | cytosol | - | LCJNCHEO_00385 and LCJNCHEO_00384 and LCJNCHEO_00386 | -
NADPH Quinone Reductase (2-Demethylmenaquinone-8) | 2-demethylmenaquinone-8 + hydron + NADPH(4-) -> 2-demethylmenaquinol-8 + NADP(3-) | cytosol | - | LCJNCHEO_02845 | -
Trimethylamine N-oxide reductase (demethylmenaquinol 8) (periplasm) | 2-demethylmenaquinol-8 [cytosol] + hydron [periplasm] + trimethylamine N-oxide [periplasm] -> 2-demethylmenaquinone-8 [cytosol] + H2O [periplasm] + trimethylammonium [periplasm] | several | - | (LCJNCHEO_05687 and LCJNCHEO_05688) or (LCJNCHEO_04205 and LCJNCHEO_04204) | -
Hydrogenase (Demethylmenaquinone-8: 2 protons) (periplasm) | 2-demethylmenaquinone-8 [cytosol] + dihydrogen [cytosol] + 2 hydron [cytosol] -> 2-demethylmenaquinol-8 [cytosol] + 2 hydron [periplasm] | several | 1.18.99.1 | (LCJNCHEO_05708 and LCJNCHEO_05707 and LCJNCHEO_00243) or (LCJNCHEO_02873 and LCJNCHEO_02870 and LCJNCHEO_02871 and LCJNCHEO_02872) | -
Dimethyl sulfoxide reductase (Demethylmenaquinol 8) (periplasm) | 2-demethylmenaquinol-8 [cytosol] + dimethyl sulfoxide [periplasm] -> 2-demethylmenaquinone-8 [cytosol] + dimethyl sulfide [periplasm] + H2O [periplasm] | several | - | LCJNCHEO_04205 and LCJNCHEO_04204 | -
NADH dehydrogenase (demethylmenaquinone-8 & 3 protons) (periplasm) | 2-demethylmenaquinone-8 [cytosol] + 4 hydron [cytosol] + NADH(2-) [cytosol] -> 2-demethylmenaquinol-8 [cytosol] + 3 hydron [periplasm] + NAD(1-) [cytosol] | several | 1.6.5.3 | LCJNCHEO_03618 and LCJNCHEO_03620 and LCJNCHEO_03613 and LCJNCHEO_03615 and LCJNCHEO_03619 and LCJNCHEO_03609 and LCJNCHEO_03621 and LCJNCHEO_03610 and LCJNCHEO_03614 and LCJNCHEO_03616 and LCJNCHEO_03611 and LCJNCHEO_03617 and LCJNCHEO_03612 | -
NAD(P) transhydrogenase (periplasm) | 2 hydron [periplasm] + NADH(2-) [cytosol] + NADP(3-) [cytosol] -> 2 hydron [cytosol] + NAD(1-) [cytosol] + NADPH(4-) [cytosol] | several | 1.6.1.1 | LCJNCHEO_04486 and LCJNCHEO_04485 | -
NADH dehydrogenase (menaquinone-8 & 0 protons) | hydron + menaquinone-8 + NADH(2-) -> menaquinol-8 + NAD(1-) | cytosol | - | LCJNCHEO_05363 or LCJNCHEO_02084 or LCJNCHEO_01329 or LCJNCHEO_05679 | -
Dimethyl sulfoxide reductase (Menaquinol 8) | dimethyl sulfoxide + menaquinol-8 -> dimethyl sulfide + H2O + menaquinone-8 | cytosol | - | (LCJNCHEO_04499 and LCJNCHEO_04498 and LCJNCHEO_04500 and LCJNCHEO_04501) or (LCJNCHEO_00385 and LCJNCHEO_00384 and LCJNCHEO_00386) | -
glycerol-3-phosphate dehydrogenase (menaquinone-8) | sn-glycerol 3-phosphate(2-) + menaquinone-8 -> glycerone phosphate(2-) + menaquinol-8 | cytosol | - | LCJNCHEO_03653 and LCJNCHEO_03654 and LCJNCHEO_03655 | -
Trimethylamine N-oxide reductase (menaquinol 8) | hydron + menaquinol-8 + trimethylamine N-oxide -> H2O + menaquinone-8 + trimethylammonium | cytosol | - | (LCJNCHEO_00385 and LCJNCHEO_00384 and LCJNCHEO_00386) or (LCJNCHEO_04499 and LCJNCHEO_04498 and LCJNCHEO_04500 and LCJNCHEO_04501) | -
Hydrogenase (menaquinone8: 2 protons) (periplasm) | dihydrogen [cytosol] + 2 hydron [cytosol] + menaquinone-8 [cytosol] -> 2 hydron [periplasm] + menaquinol-8 [cytosol] | several | - | (LCJNCHEO_05708 and LCJNCHEO_05707 and LCJNCHEO_00243) or (LCJNCHEO_02873 and LCJNCHEO_02870 and LCJNCHEO_02871 and LCJNCHEO_02872) | -
Trimethylamine N-oxide reductase (menaquinol 8) (periplasm) | hydron [periplasm] + menaquinol-8 [cytosol] + trimethylamine N-oxide [periplasm] -> H2O [periplasm] + menaquinone-8 [cytosol] + trimethylammonium [periplasm] | several | - | (LCJNCHEO_05687 and LCJNCHEO_05688) or (LCJNCHEO_04205 and LCJNCHEO_04204) | -
L-Lactate dehydrogenase (menaquinone) | (S)-lactate + menaquinone-8 -> menaquinol-8 + pyruvate | cytosol | 1.1.2.3 | (LCJNCHEO_01035 and LCJNCHEO_01033 and LCJNCHEO_01034) or LCJNCHEO_02247 | -
Dimethyl sulfoxide reductase (Menaquinol 8) (periplasm) | dimethyl sulfoxide [periplasm] + menaquinol-8 [cytosol] -> dimethyl sulfide [periplasm] + H2O [periplasm] + menaquinone-8 [cytosol] | several | - | LCJNCHEO_04205 and LCJNCHEO_04204 | -
NADPH Quinone Reductase (Menaquinone-8) | hydron + menaquinone-8 + NADPH(4-) -> menaquinol-8 + NADP(3-) | cytosol | - | LCJNCHEO_02845 | -
cytochrome oxidase bd (menaquinol-8: 2 protons) (periplasm) | 2 hydron [cytosol] + menaquinol-8 [cytosol] + 0.5 dioxygen [cytosol] -> H2O [cytosol] + 2 hydron [periplasm] + menaquinone-8 [cytosol] | several | - | LCJNCHEO_05703 and LCJNCHEO_05702 | -
NADH dehydrogenase (menaquinone-8 & 3 protons) (periplasm) | 4 hydron [cytosol] + menaquinone-8 [cytosol] + NADH(2-) [cytosol] -> 3 hydron [periplasm] + menaquinol-8 [cytosol] + NAD(1-) [cytosol] | several | 1.6.5.3 | LCJNCHEO_03618 and LCJNCHEO_03620 and LCJNCHEO_03613 and LCJNCHEO_03615 and LCJNCHEO_03619 and LCJNCHEO_03609 and LCJNCHEO_03621 and LCJNCHEO_03610 and LCJNCHEO_03614 and LCJNCHEO_03616 and LCJNCHEO_03611 and LCJNCHEO_03617 and LCJNCHEO_03612 | -
quinol monooxygenase (menaquinol 8) | menaquinol-8 + 2 dioxygen -> 2 hydron + menaquinone-8 + 2 superoxide | cytosol | - | LCJNCHEO_02844 | -
nitrite Reductase (NADH) | 5 hydron + 3 NADH(2-) + nitrite -> 2 H2O + 3 NAD(1-) + ammonium | cytosol | 1.7.1.15, 1.7.1.4 | LCJNCHEO_02520 and LCJNCHEO_02521 | -
NAD transhydrogenase | NAD(1-) + NADPH(4-) -> NADH(2-) + NADP(3-) | cytosol | 1.6.1.1, 1.6.1.2, 1.6.1.3 | LCJNCHEO_01818 | -
NADH dehydrogenase (ubiquinone-8 ) | hydron + NADH(2-) + ubiquinone-8 -> NAD(1-) + ubiquinol-8 | cytosol | - | LCJNCHEO_05363 or LCJNCHEO_01329 or LCJNCHEO_02084 or LCJNCHEO_05679 | -
NADH dehydrogenase (ubiquinone-8 & 3 protons) (periplasm) | 4 hydron [cytosol] + NADH(2-) [cytosol] + ubiquinone-8 [cytosol] -> 3 hydron [periplasm] + NAD(1-) [cytosol] + ubiquinol-8 [cytosol] | several | 1.6.5.3 | LCJNCHEO_03618 and LCJNCHEO_03620 and LCJNCHEO_03613 and LCJNCHEO_03615 and LCJNCHEO_03619 and LCJNCHEO_03609 and LCJNCHEO_03621 and LCJNCHEO_03610 and LCJNCHEO_03614 and LCJNCHEO_03616 and LCJNCHEO_03611 and LCJNCHEO_03617 and LCJNCHEO_03612 | -
cytochrome oxidase bd (ubiquinol-8: 2 protons) (periplasm) | 2 hydron [cytosol] + 0.5 dioxygen [cytosol] + ubiquinol-8 [cytosol] -> H2O [cytosol] + 2 hydron [periplasm] + ubiquinone-8 [cytosol] | several | - | (LCJNCHEO_05703 and LCJNCHEO_05702) or (LCJNCHEO_00602 and LCJNCHEO_00603 and LCJNCHEO_00601) | -
NADPH Quinone Reductase (Ubiquinone-8) | hydron + NADPH(4-) + ubiquinone-8 -> NADP(3-) + ubiquinol-8 | cytosol | - | LCJNCHEO_02845 | -
hydrogenase (ubiquinone-8: 2 protons) (periplasm) | dihydrogen [cytosol] + 2 hydron [cytosol] + ubiquinone-8 [cytosol] -> 2 hydron [periplasm] + ubiquinol-8 [cytosol] | several | - | (LCJNCHEO_05708 and LCJNCHEO_05707 and LCJNCHEO_00243) or (LCJNCHEO_02873 and LCJNCHEO_02870 and LCJNCHEO_02871 and LCJNCHEO_02872) or (LCJNCHEO_03175 and LCJNCHEO_03174 and LCJNCHEO_03173 and LCJNCHEO_03177 and LCJNCHEO_03176 and LCJNCHEO_03178) | -
cytochrome oxidase bo3 (ubiquinol-8: 4 protons) (periplasm) | 4 hydron [cytosol] + 0.5 dioxygen [cytosol] + ubiquinol-8 [cytosol] -> H2O [cytosol] + 4 hydron [periplasm] + ubiquinone-8 [cytosol] | several | - | LCJNCHEO_00893 and LCJNCHEO_00894 and LCJNCHEO_00896 and LCJNCHEO_00895 | -
formate dehydrogenase (quinone-8) (periplasm) | formate [periplasm] + 2 hydron [cytosol] + ubiquinone-8 [cytosol] -> CO2 [periplasm] + hydron [periplasm] + ubiquinol-8 [cytosol] | several | - | (LCJNCHEO_01895 and LCJNCHEO_01893 and LCJNCHEO_01896) or (LCJNCHEO_04655 and LCJNCHEO_04658 and LCJNCHEO_04657) | -
Formate Dehydrogenase (menaquinone-8) (periplasm) | formate [periplasm] + 2 hydron [cytosol] + menaquinone-8 [cytosol] -> CO2 [periplasm] + hydron [periplasm] + menaquinol-8 [cytosol] | several | - | (LCJNCHEO_04655 and LCJNCHEO_04658 and LCJNCHEO_04657) or (LCJNCHEO_01895 and LCJNCHEO_01893 and LCJNCHEO_01896) | -
pyruvate oxidase | H2O + pyruvate + ubiquinone-8 -> acetate + CO2 + ubiquinol-8 | cytosol | - | LCJNCHEO_00409 | -
Glucose dehydrogenase (ubiquinone-8 as acceptor) (periplasm) | D-glucopyranose [periplasm] + H2O [periplasm] + ubiquinone-8 [cytosol] -> D-gluconate [periplasm] + hydron [periplasm] + ubiquinol-8 [cytosol] | several | - | LCJNCHEO_01253 or LCJNCHEO_00449 | -
L-Lactate dehydrogenase (ubiquinone) | (S)-lactate + ubiquinone-8 -> pyruvate + ubiquinol-8 | cytosol | 1.1.2.3 | (LCJNCHEO_01033 and LCJNCHEO_01035 and LCJNCHEO_01034) or LCJNCHEO_02247 | -
D-lactate dehydrogenase | (R)-lactate + ubiquinone-8 -> pyruvate + ubiquinol-8 | cytosol | - | LCJNCHEO_03768 | -
quinol monooxygenase (Ubiquinol-8) | 2 dioxygen + ubiquinol-8 -> 2 hydron + 2 superoxide + ubiquinone-8 | cytosol | - | LCJNCHEO_02844 | -
succinate dehydrogenase (irreversible) | ubiquinone-8 + succinate(2-) -> fumarate(2-) + ubiquinol-8 | cytosol | - | LCJNCHEO_00623 and LCJNCHEO_00622 and LCJNCHEO_00621 and LCJNCHEO_00620 | -

Genes: LCJNCHEO_03653, LCJNCHEO_03654, LCJNCHEO_03655, LCJNCHEO_02466, LCJNCHEO_00409, LCJNCHEO_05363, LCJNCHEO_05679, LCJNCHEO_01329, LCJNCHEO_02084, LCJNCHEO_04499, LCJNCHEO_04498, LCJNCHEO_04500, LCJNCHEO_04501, LCJNCHEO_00385, LCJNCHEO_00384, LCJNCHEO_00386, LCJNCHEO_01337, LCJNCHEO_01339, LCJNCHEO_01818, LCJNCHEO_02520, LCJNCHEO_02521, LCJNCHEO_04486, LCJNCHEO_04485, LCJNCHEO_05687, LCJNCHEO_05688, LCJNCHEO_04205, LCJNCHEO_04204, LCJNCHEO_02055, LCJNCHEO_02063, LCJNCHEO_02061, LCJNCHEO_02059, LCJNCHEO_02060, LCJNCHEO_02062, LCJNCHEO_02056, LCJNCHEO_02058, LCJNCHEO_02057, LCJNCHEO_01253, LCJNCHEO_00449, LCJNCHEO_05708, LCJNCHEO_05707, LCJNCHEO_00243, LCJNCHEO_02873, LCJNCHEO_02870, LCJNCHEO_02871, LCJNCHEO_02872, LCJNCHEO_05703, LCJNCHEO_05702, LCJNCHEO_00602, LCJNCHEO_00603, LCJNCHEO_00601, LCJNCHEO_01035, LCJNCHEO_01033, LCJNCHEO_01034, LCJNCHEO_02247, LCJNCHEO_02845, LCJNCHEO_03404, LCJNCHEO_03768, LCJNCHEO_02844, LCJNCHEO_03175, LCJNCHEO_03174, LCJNCHEO_03173, LCJNCHEO_03177, LCJNCHEO_03176, LCJNCHEO_03178, LCJNCHEO_00893, LCJNCHEO_00894, LCJNCHEO_00896, LCJNCHEO_00895, LCJNCHEO_00623, LCJNCHEO_00622, LCJNCHEO_00621, LCJNCHEO_00620, LCJNCHEO_03618, LCJNCHEO_03620, LCJNCHEO_03613, LCJNCHEO_03615, LCJNCHEO_03619, LCJNCHEO_03609, LCJNCHEO_03621, LCJNCHEO_03610, LCJNCHEO_03614, LCJNCHEO_03616, LCJNCHEO_03611, LCJNCHEO_03617, LCJNCHEO_03612, LCJNCHEO_01338, LCJNCHEO_01895, LCJNCHEO_01893, LCJNCHEO_01896, LCJNCHEO_04655, LCJNCHEO_04658, LCJNCHEO_04657